One subsystem of Path2Models BMID000000140967, a genome-scale metabolic model of Thermaerobacter marianensis (strain ATCC 700841 / DSM 12885 / JCM 10246 / 7p75a): 2 reactions and 1 gene.
The model assigns no subsystems; reactions are grouped by the KEGG pathway of their KEGG reaction, so a group may be only a fragment of its pathway. Arrows are two-way because the pipeline did not curate directions.

1. L-tyrosine:2-oxoglutarate aminotransferase, EC 2.6.1.1, 2.6.1.5, 2.6.1.57, 2.6.1.9
   2-oxoglutarate + L-tyrosine zwitterion <-> 3-(4-hydroxyphenyl)pyruvate + L-glutamate  (intracellular)
   Genes: Tmar_0353

2. L-Tyrosine:oxygen oxidoreductase (deaminating), EC 1.4.3.2
   H(+) + H2O + dioxygen + L-tyrosine zwitterion <-> H(+) + NH4(+) + 3-(4-hydroxyphenyl)pyruvate + hydrogen peroxide  (intracellular)
   Genes: Tmar_0353

Subsystem: Isoquinoline alkaloid biosynthesis